Latilactobacillus_curvatus_ELA204096__testmultiplegenomes.RAST.fbamodel (TheMEMOLab/SalmonMicrobialGenomeAtlas_SMGA): Cysteine and methionine metabolism
Organism: Latilactobacillus curvatus
6 reactions and 6 genes.
The model file names no subsystems; reactions are grouped by the subsystem or pathway that their identifiers have in BiGG, VMH, KEGG or MetaCyc, so a group may be only a fragment of its pathway.

1. Methylthioadenosine methylthioribohydrolase (rxn01021_c0), EC 3.2.2.16, 3.2.2.9
   H2O + 5-Methylthioadenosine ⇌ Adenine + 5-Methylthio-D-ribose  (cytosol_0)
   Genes: Latilactobacillus_curvatus_ELA204096__testmultiplegenomes.RAST.CDS.868 and Latilactobacillus_curvatus_ELA204096__testmultiplegenomes.RAST.CDS.868

2. S-Adenosyl-L-homocysteine homocysteinylribohydrolase (rxn00143_c0), EC 3.2.2.9
   H2O + S-Adenosyl-homocysteine ⇌ Adenine + S-Ribosylhomocysteine  (cytosol_0)
   Genes: Latilactobacillus_curvatus_ELA204096__testmultiplegenomes.RAST.CDS.868

3. ATP L methionine S adenosyltransferase (rxn00126_c0), EC 2.5.1.6
   H2O + ATP + L-Methionine → Phosphate + PPi + S-Adenosyl-L-methionine + H+  (cytosol_0)
   Genes: Latilactobacillus_curvatus_ELA204096__testmultiplegenomes.RAST.CDS.406

4. L-Cysteine:2-oxoglutarate aminotransferase (rxn00647_c0), EC 2.6.1.1, 2.6.1.3
   2-Oxoglutarate + L-Cysteine ⇌ L-Glutamate + Mercaptopyruvate  (cytosol_0)
   Genes: Latilactobacillus_curvatus_ELA204096__testmultiplegenomes.RAST.CDS.183

5. L-methionine:oxidized-thioredoxin S-oxidoreductase (rxn06077_c0), EC 1.8.4.13, 1.8.4.14
   H2O + L-Methionine + trdox ⇌ L-Methionine S-oxide + trdrd  (cytosol_0)
   Genes: Latilactobacillus_curvatus_ELA204096__testmultiplegenomes.RAST.CDS.1453 or Latilactobacillus_curvatus_ELA204096__testmultiplegenomes.RAST.CDS.506

6. 3-Sulfino-L-alanine 4-carboxy-lyase (rxn00624_c0), EC 4.1.1.12
   H+ + 3-Sulfinoalanine ⇌ L-Alanine + Sulfur dioxide  (cytosol_0)
   Genes: Latilactobacillus_curvatus_ELA204096__testmultiplegenomes.RAST.CDS.1076